One subsystem of AGORA2 Staphylococcus aureus subsp aureus CIGC93, a genome-scale metabolic model of Staphylococcus aureus subsp aureus CIGC93, version 2.01: 160 reactions and 21 genes (part 1 of 2).

- 14-methyl-hexa-decanoyl-ACP + CoA <=> acyl carrier protein + fa12coa,Anteiso-C17:0 CoA Anteisoheptadecanoyl-CoA in the cytosol. 14-methyl-hexa-decanoyl-ACP[acyl-carrier-protein] transferase (EC 2.3.1.180), encoded by DH42_RS10225.
- 2-methylbutanoyl-CoA(4-) + acyl carrier protein <=> 2-methylbutanoyl-ACP,2-methylbutyryl-ACP + CoA in the cytosol. 2-methylbutanoyl-CoA[acyl-carrier-protein] transferase (EC 2.3.1.180), encoded by DH42_RS10225.
- 12-methyl-tetra-decanoyl-ACP + CoA <=> acyl carrier protein + fa4coa,Anteiso-C15:0 CoA Anteisopentadecanoyl-CoA in the cytosol. 12-methyl-tetra-decanoyl-ACP[acyl-carrier-protein] transferase (EC 2.3.1.180), encoded by DH42_RS10225.
- acyl carrier protein + isobutyryl-CoA(4-) <=> 2-methylpropionyl-ACP,isobutyryl-ACP + CoA in the cytosol. 2-methylpropionyl-CoA[acyl-carrier-protein] transferase (EC 2.3.1.180), encoded by DH42_RS10225.
- 14-methyl-pentadecanoyl-ACP + CoA <=> acyl carrier protein + fa6coa,Iso-C16:0 CoA Isohexadecanoyl-CoA in the cytosol. 14-methyl-pentadecanoyl-ACP[acyl-carrier-protein] transferase (EC 2.3.1.180), encoded by DH42_RS10225.
- 15-methyl-hexa-decanoyl-ACP + CoA <=> acyl carrier protein + fa11coa, Iso-C17:0 CoA Isoheptadecanoyl-CoA in the cytosol. 15-methyl-hexa-decanoyl-ACP[acyl-carrier-protein] transferase (EC 2.3.1.180), encoded by DH42_RS10225.
- 13-methyl-tetra-decanoyl-ACP + CoA <=> acyl carrier protein + fa3coa,Iso-C15:0 CoA Isopentadecanoyl-CoA in the cytosol. 13-methyl-tetra-decanoyl-ACP[acyl-carrier-protein] transferase (EC 2.3.1.180), encoded by DH42_RS10225.
- 12-methyl-tridecanoyl-ACP + CoA <=> acyl carrier protein + fa1coa,Iso-C14:0 CoA Isotetradecanoyl-CoA in the cytosol. 12-methyl-tridecanoyl-ACP[acyl-carrier-protein] transferase (EC 2.3.1.180), encoded by DH42_RS10225.
- acyl carrier protein + Isovaleryl-CoA <=> 3-methylbutanoyl-ACP,isovaleryl-ACP + CoA in the cytosol. 3-methylbutanoyl-CoA[acyl-carrier-protein] transferase (EC 2.3.1.180), encoded by DH42_RS10225.
- CoA + Palmitoyl-ACP (n-C16:0ACP) <=> acyl carrier protein + Palmitoyl-CoA (n-C16:0CoA) in the cytosol. hexadecanoyl-ACP[acyl-carrier-protein] transferase (EC 2.3.1.180), encoded by DH42_RS10225.
- CoA + Octadecanoyl-ACP (n-C18:0ACP) <=> acyl carrier protein + Stearoyl-CoA (n-C18:0CoA) in the cytosol. stearyl-ACP[acyl-carrier-protein] transferase (EC 2.3.1.180), encoded by DH42_RS10225.
- CoA + Myristoyl-ACP (n-C14:0ACP) <=> acyl carrier protein + Tetradecanoyl-CoA (n-C14:0CoA) in the cytosol. tetradecanoyl-ACP[acyl-carrier-protein] transferase (EC 2.3.1.180), encoded by DH42_RS10225.
- 1-tetradecanoyl-sn-glycerol 3-phosphate + Tetradecanoyl-CoA (n-C14:0CoA) => CoA + 1,2-ditetradecanoyl-sn-glycerol 3-phosphate in the cytosol. myristoyl-1-acylglycerol-3-phosphate O-acyltransferase (EC 2.3.1.51), encoded by DH42_RS12615.
- CTP + H+ + 1,2-ditetradecanoyl-sn-glycerol 3-phosphate => CDP-1,2-ditetradecanoylglycerol + Diphosphate in the cytosol. CDP-diacylglycerol synthetase (n-C14:0) (EC 2.7.7.41), encoded by DH42_RS10385.
- CDP-1,2-ditetradecanoylglycerol + Glycerol 3-phosphate => CMP + H+ + Phosphatidylglycerophosphate (ditetradecanoyl, n-C14:0) in the cytosol. Phosphatidylglycerol synthase (n-C14:0) (EC 2.7.8.5), encoded by DH42_RS10495.
- 1-octadecanoyl-sn-glycerol 3-phosphate + Stearoyl-CoA (n-C18:0CoA) => CoA + 1,2-dioctadecanoyl-sn-glycerol 3-phosphate in the cytosol. stearoyl-1-acylglycerol-3-phosphate O-acyltransferase (EC 2.3.1.51), encoded by DH42_RS12615.
- CTP + H+ + 1,2-dioctadecanoyl-sn-glycerol 3-phosphate => CDP-1,2-dioctadecanoylglycerol + Diphosphate in the cytosol. CDP-diacylglycerol synthetase (n-C18:0) (EC 2.7.7.41), encoded by DH42_RS10385.
- CDP-1,2-dioctadecanoylglycerol + Glycerol 3-phosphate => CMP + H+ + Phosphatidylglycerophosphate (dioctadecanoyl, n-C18:0) in the cytosol. Phosphatidylglycerol synthase (n-C18:0) (EC 2.7.8.5), encoded by DH42_RS10495.
- H2O + Phosphatidylglycerophosphate (dioctadecanoyl, n-C18:0) => Phosphatidylglycerol (dioctadecanoyl, n-C18:0) + phosphate in the cytosol. phosphatidylglycerol phosphate phosphatase (n-C18:0) (EC 3.1.3.27), no gene assigned.
- 2 Phosphatidylglycerol (dioctadecanoyl, n-C18:0) <=> cardiolipin (tetraoctadecanoyl, n-C18:0) + Glycerol in the cytosol. stearoyl-cardiolipin synthase (EC 2.7.8.-), encoded by DH42_RS14190 or DH42_RS10680.
- 2 Phosphatidylglycerol (ditetradecanoyl, n-C14:0) <=> cardiolipin (tetratetradecanoyl, n-C14:0) + Glycerol in the cytosol. myristoyl-cardiolipin synthase (EC 2.7.8.-), encoded by DH42_RS10680 or DH42_RS14190.
- 2 Phosphatidylglycerol (dihexadecanoyl, n-C16:0) <=> cardiolipin (tetrahexadecanoyl, n-C16:0) + Glycerol in the cytosol. palmitoyl-cardiolipin synthase (EC 2.7.8.-), encoded by DH42_RS10680 or DH42_RS14190.
- 2 Phosphatidylglycerol (12-methyl-tetradecanoyl, anteiso-C15) <=> cardiolipin (12-methyl-tetradecanoyl, anteiso-C15) + Glycerol in the cytosol. anteisopentadecanoyl-cardiolipin synthase (EC 2.7.8.-), encoded by DH42_RS10680 or DH42_RS14190.
- 2 Phosphatidylglycerol (14-methyl-hexadecanoyl, anteiso-C17) <=> cardiolipin (14-methyl-hexadecanoyl, anteiso-C17) + Glycerol in the cytosol. anteisoheptadecanoyl-cardiolipin synthase (EC 2.7.8.-), encoded by DH42_RS14190 or DH42_RS10680.
- 2 Phosphatidylglycerol (12-methyltridecanoyl, iso-C14) <=> cardiolipin (12-methyl-tridecanoyl, iso-C14) + Glycerol in the cytosol. isotetradecanoyl-cardiolipin synthase (EC 2.7.8.-), encoded by DH42_RS10680 or DH42_RS14190.
- 2 Phosphatidylglycerol (13-methyltetradecanoyl, iso-C15) <=> cardiolipin (13-methyl-tetradecanoyl, iso-C15) + Glycerol in the cytosol. isopentadecanoyl-cardiolipin synthase (EC 2.7.8.-), encoded by DH42_RS14190 or DH42_RS10680.
- 2 Phosphatidylglycerol (14-methylpentadecanoyl, iso-C16) <=> cardiolipin (14-methyl-pentadecanoyl, iso-C16) + Glycerol in the cytosol. isohexadecanoyl-cardiolipin synthase (EC 2.7.8.-), encoded by DH42_RS14190 or DH42_RS10680.
- 2 Phosphatidylglycerol (15-methyl-hexadecanoyl, iso-C17) <=> cardiolipin (15-methyl-hexadecanoyl, iso-C17) + Glycerol in the cytosol. isoheptadecanoyl-cardiolipin synthase (EC 2.7.8.-), encoded by DH42_RS14190 or DH42_RS10680.
- ATP + Glycerol => ADP + Glycerol 3-phosphate + H+ in the cytosol. Glycerol Kinase (EC 2.7.1.30), encoded by DH42_RS10575.
- Dodecanoyl-ACP (n-C12:0ACP) + Glycerol 3-phosphate => 1-acyl-sn-glycerol 3-phosphate(2-) + acyl carrier protein in the cytosol. glycerol-3-phosphate acyltransferase (C12:0) (EC 2.3.1.15), encoded by DH42_RS10855 and DH42_RS10220.
- 1-acyl-sn-glycerol 3-phosphate(2-) + Dodecanoyl-ACP (n-C12:0ACP) => acyl carrier protein + 1,2-didodecanoyl-sn-glycerol 3-phosphate in the cytosol. 1-tetradecanoyl-sn-glycerol 3-phosphate O-acyltransferase (n-C12:0) (EC 2.3.1.51), encoded by DH42_RS12615.
- CTP + H+ + 1,2-didodecanoyl-sn-glycerol 3-phosphate => CDP-1,2-didodecanoylglycerol + Diphosphate in the cytosol. CDP-diacylglycerol synthetase (n-C12:0) (EC 2.7.7.41), encoded by DH42_RS10385.
- CDP-1,2-didodecanoylglycerol + Glycerol 3-phosphate => CMP + H+ + Phosphatidylglycerophosphate (didodecanoyl, n-C12:0) in the cytosol. Phosphatidylglycerol synthase (n-C12:0) (EC 2.7.8.5), encoded by DH42_RS10495.
- 1-acyl-sn-glycerol 3-phosphate(2-) + H2O => laurate + Glycerol 3-phosphate + H+ in the cytosol. Lysophospholipase L1 (2-acylglycerophosphotidate, n-C12:0) (EC 3.1.1.5), encoded by DH42_RS10585 or DH42_RS12790.
- Glycerol 3-phosphate + Myristoyl-ACP (n-C14:0ACP) => 1-tetradecanoyl-sn-glycerol 3-phosphate + acyl carrier protein in the cytosol. glycerol-3-phosphate acyltransferase (C14:0) (EC 2.3.1.15), encoded by DH42_RS10220 and DH42_RS10855.
- 1-tetradecanoyl-sn-glycerol 3-phosphate + Myristoyl-ACP (n-C14:0ACP) => acyl carrier protein + 1,2-ditetradecanoyl-sn-glycerol 3-phosphate in the cytosol. 1-tetradecanoyl-sn-glycerol 3-phosphate O-acyltransferase (n-C14:0) (EC 2.3.1.51), encoded by DH42_RS12615.
- 1-tetradecanoyl-sn-glycerol 3-phosphate + H2O => Glycerol 3-phosphate + H+ + tetradecanoate (n-C14:0) in the cytosol. Lysophospholipase L1 (2-acylglycerophosphotidate, n-C14:0) (EC 3.1.1.5), encoded by DH42_RS10585 or DH42_RS12790.
- Glycerol 3-phosphate + cis-tetradec-7-enoyl-[acyl-carrier protein] (n-C14:1) => 1-tetradec-7-enoyl-sn-glycerol 3-phosphate + acyl carrier protein in the cytosol. glycerol-3-phosphate acyltransferase (C14:1) (EC 2.3.1.15), encoded by DH42_RS10220 and DH42_RS10855.
- 1-tetradec-7-enoyl-sn-glycerol 3-phosphate + cis-tetradec-7-enoyl-[acyl-carrier protein] (n-C14:1) => acyl carrier protein + 1,2-ditetradec-7-enoyl-sn-glycerol 3-phosphate in the cytosol. 1-tetradec-7-enoyl-sn-glycerol 3-phosphate O-acyltransferase (n-C14:1) (EC 2.3.1.51), encoded by DH42_RS12615.
- CTP + H+ + 1,2-ditetradec-7-enoyl-sn-glycerol 3-phosphate => CDP-1,2-ditetradec-7-enoylglycerol + Diphosphate in the cytosol. CDP-diacylglycerol synthetase (n-C14:1) (EC 2.7.7.41), encoded by DH42_RS10385.
- CDP-1,2-ditetradec-7-enoylglycerol + Glycerol 3-phosphate => CMP + H+ + Phosphatidylglycerophosphate (ditetradec-7-enoyl, n-C14:1) in the cytosol. Phosphatidylglycerol synthase (n-C14:1) (EC 2.7.8.5), encoded by DH42_RS10495.
- 1-tetradec-7-enoyl-sn-glycerol 3-phosphate + H2O => Glycerol 3-phosphate + H+ + tetradecenoate (n-C14:1) in the cytosol. Lysophospholipase L1 (2-acylglycerophosphotidate, n-C14:1) (EC 3.1.1.5), encoded by DH42_RS10585 or DH42_RS12790.
- Glycerol 3-phosphate + Palmitoyl-ACP (n-C16:0ACP) => 1-hexadecanoyl-sn-glycerol 3-phosphate + acyl carrier protein in the cytosol. glycerol-3-phosphate acyltransferase (C16:0) (EC 2.3.1.15), encoded by DH42_RS10220 and DH42_RS10855.
- 1-hexadecanoyl-sn-glycerol 3-phosphate + Palmitoyl-CoA (n-C16:0CoA) => CoA + 1,2-dihexadecanoyl-sn-glycerol 3-phosphate in the cytosol. palmitoyl-1-acylglycerol-3-phosphate O-acyltransferase (EC 2.3.1.51), encoded by DH42_RS12615.
- CTP + H+ + 1,2-dihexadecanoyl-sn-glycerol 3-phosphate => CDP-1,2-dihexadecanoylglycerol + Diphosphate in the cytosol. CDP-diacylglycerol synthetase (n-C16:0) (EC 2.7.7.41), encoded by DH42_RS10385.
- CDP-1,2-dihexadecanoylglycerol + Glycerol 3-phosphate => CMP + H+ + Phosphatidylglycerophosphate (dihexadecanoyl, n-C16:0) in the cytosol. Phosphatidylglycerol synthase (n-C16:0) (EC 2.7.8.5), encoded by DH42_RS10495.
- 1-hexadecanoyl-sn-glycerol 3-phosphate + Palmitoyl-ACP (n-C16:0ACP) => acyl carrier protein + 1,2-dihexadecanoyl-sn-glycerol 3-phosphate in the cytosol. 1-hexadecanoyl-sn-glycerol 3-phosphate O-acyltransferase (n-C16:0) (EC 2.3.1.51), encoded by DH42_RS12615.
- 1-hexadecanoyl-sn-glycerol 3-phosphate + H2O => Glycerol 3-phosphate + H+ + Hexadecanoate (n-C16:0) in the cytosol. Lysophospholipase L1 (2-acylglycerophosphotidate, n-C16:0) (EC 3.1.1.5), encoded by DH42_RS12790 or DH42_RS10585.
- Glycerol 3-phosphate + cis-hexadec-9-enoyl-[acyl-carrier protein] (n-C16:1) => 1-hexadec-9-enoyl-sn-glycerol 3-phosphate + acyl carrier protein in the cytosol. glycerol-3-phosphate acyltransferase (C16:1) (EC 2.3.1.15), encoded by DH42_RS10220 and DH42_RS10855.
- 1-hexadec-9-enoyl-sn-glycerol 3-phosphate + cis-hexadec-9-enoyl-[acyl-carrier protein] (n-C16:1) => acyl carrier protein + 1,2-dihexadec-9-enoyl-sn-glycerol 3-phosphate in the cytosol. 1-hexadec-7-enoyl-sn-glycerol 3-phosphate O-acyltransferase (n-C16:1) (EC 2.3.1.51), encoded by DH42_RS12615.
- CTP + H+ + 1,2-dihexadec-9-enoyl-sn-glycerol 3-phosphate => CDP-1,2-dihexadec-9-enoylglycerol + Diphosphate in the cytosol. CDP-diacylglycerol synthetase (n-C16:1) (EC 2.7.7.41), encoded by DH42_RS10385.
- CDP-1,2-dihexadec-9-enoylglycerol + Glycerol 3-phosphate => CMP + H+ + Phosphatidylglycerophosphate (dihexadec-9-enoyl, n-C16:1) in the cytosol. Phosphatidylglycerol synthase (n-C16:1) (EC 2.7.8.5), encoded by DH42_RS10495.
- 1-hexadec-9-enoyl-sn-glycerol 3-phosphate + H2O => Glycerol 3-phosphate + H+ + Hexadecenoate (n-C16:1) in the cytosol. Lysophospholipase L1 (2-acylglycerophosphotidate, n-C16:1) (EC 3.1.1.5), encoded by DH42_RS10585 or DH42_RS12790.
- Glycerol 3-phosphate + Octadecanoyl-ACP (n-C18:0ACP) => 1-octadecanoyl-sn-glycerol 3-phosphate + acyl carrier protein in the cytosol. glycerol-3-phosphate acyltransferase (C18:0) (EC 2.3.1.15), encoded by DH42_RS10855 and DH42_RS10220.
- 1-octadecanoyl-sn-glycerol 3-phosphate + Octadecanoyl-ACP (n-C18:0ACP) => acyl carrier protein + 1,2-dioctadecanoyl-sn-glycerol 3-phosphate in the cytosol. 1-octadecanoyl-sn-glycerol 3-phosphate O-acyltransferase (n-C18:0) (EC 2.3.1.51), encoded by DH42_RS12615.
- H2O + 1,2-dioctadecanoyl-sn-glycerol 3-phosphate => 1,2-Diacyl-sn-glycerol (dioctadecanoyl, n-C18:0) + phosphate in the cytosol. Phosphatidate phosphatase (n-C18:0) (EC 3.1.3.4), no gene assigned.
- 1,2-Diacyl-sn-glycerol (dioctadecanoyl, n-C18:0) + ATP => ADP + H+ + 1,2-dioctadecanoyl-sn-glycerol 3-phosphate in the cytosol. diacylglycerol kinase (n-C18:0) (EC 2.7.1.107), encoded by DH42_RS0103365.
- 1-octadecanoyl-sn-glycerol 3-phosphate + H2O => Glycerol 3-phosphate + H+ + octadecanoate (n-C18:0) in the cytosol. Lysophospholipase L1 (2-acylglycerophosphotidate, n-C18:0) (EC 3.1.1.5), encoded by DH42_RS12790 or DH42_RS10585.
- Glycerol 3-phosphate + cis-octadec-11-enoyl-[acyl-carrier protein] (n-C18:1) => 1-octadec-11-enoyl-sn-glycerol 3-phosphate + acyl carrier protein in the cytosol. glycerol-3-phosphate acyltransferase (C18:1) (EC 2.3.1.15), encoded by DH42_RS10220 and DH42_RS10855.
- 1-octadec-11-enoyl-sn-glycerol 3-phosphate + cis-octadec-11-enoyl-[acyl-carrier protein] (n-C18:1) => acyl carrier protein + 1,2-dioctadec-11-enoyl-sn-glycerol 3-phosphate in the cytosol. 1-octadec-7-enoyl-sn-glycerol 3-phosphate O-acyltransferase (n-C18:1) (EC 2.3.1.51), encoded by DH42_RS12615.
- CTP + H+ + 1,2-dioctadec-11-enoyl-sn-glycerol 3-phosphate => CDP-1,2-dioctadec-11-enoylglycerol + Diphosphate in the cytosol. CDP-diacylglycerol synthetase (n-C18:1) (EC 2.7.7.41), encoded by DH42_RS10385.
- CDP-1,2-dioctadec-11-enoylglycerol + Glycerol 3-phosphate => CMP + H+ + Phosphatidylglycerophosphate (dioctadec-11-enoyl, n-C18:1) in the cytosol. Phosphatidylglycerol synthase (n-C18:1) (EC 2.7.8.5), encoded by DH42_RS10495.
- 1-octadec-11-enoyl-sn-glycerol 3-phosphate + H2O => Glycerol 3-phosphate + H+ + octadecenoate (n-C18:1) in the cytosol. Lysophospholipase L1 (2-acylglycerophosphotidate, n-C18:1) (EC 3.1.1.5), encoded by DH42_RS12790 or DH42_RS10585.
- fa4coa,Anteiso-C15:0 CoA Anteisopentadecanoyl-CoA + Glycerol 3-phosphate + H+ => 1-anteisopentadecanoyl-sn-glycerol 3-phosphate (12-methyl-tetradecanoyl, anteiso-C15) + CoA in the cytosol. anteisopentadecanoyl-glycerol-3-phosphate O-acyltransferase (EC 2.3.1.15), encoded by DH42_RS10220 and DH42_RS10855.
- 1-anteisopentadecanoyl-sn-glycerol 3-phosphate (12-methyl-tetradecanoyl, anteiso-C15) + fa4coa,Anteiso-C15:0 CoA Anteisopentadecanoyl-CoA => CoA + H+ + 1,2-dianteisopentadecanoyl-sn-glycerol 3-phosphate (12-methyl-tetradecanoyl, anteiso-C15) in the cytosol. anteisopentadecanoyl-1-acylglycerol-3-phosphate O-acyltransferase (EC 2.3.1.51), encoded by DH42_RS12615.
- CTP + H+ + 1,2-dianteisopentadecanoyl-sn-glycerol 3-phosphate (12-methyl-tetradecanoyl, anteiso-C15) => CDP-1,2-dianteisopentadecanoylglycerol (12-methyl-tetradecanoyl, anteiso-C15) + Diphosphate in the cytosol. anteisopentadecanoyl-phosphatidate cytidylyltransferase (EC 2.7.7.41), encoded by DH42_RS10385.
- CDP-1,2-dianteisopentadecanoylglycerol (12-methyl-tetradecanoyl, anteiso-C15) + Glycerol 3-phosphate => CMP + H+ + Phosphatidylglycerophosphate (12-methyl-tetradecanoyl, anteiso-C15) in the cytosol. anteisopentadecanoyl-CDPdiacylglycerolsn-glycerol-3-phosphate 3-phosphatidyltransferase (EC 2.7.8.5), encoded by DH42_RS10495.
- fa12coa,Anteiso-C17:0 CoA Anteisoheptadecanoyl-CoA + Glycerol 3-phosphate => 1-anteisoheptadecanoyl-sn-glycerol 3-phosphate (14-methyl-hexadecanoyl, anteiso-C17) + CoA in the cytosol. anteisoheptadecanoyl-glycerol-3-phosphate O-acyltransferase (EC 2.3.1.15), encoded by DH42_RS10855 and DH42_RS10220.
- 1-anteisoheptadecanoyl-sn-glycerol 3-phosphate (14-methyl-hexadecanoyl, anteiso-C17) + fa12coa,Anteiso-C17:0 CoA Anteisoheptadecanoyl-CoA => CoA + 1,2-dianteisoheptadecanoyl-sn-glycerol 3-phosphate (14-methyl-hexadecanoyl, anteiso-C17) in the cytosol. anteisoheptadecanoyl-1-acylglycerol-3-phosphate O-acyltransferase (EC 2.3.1.51), encoded by DH42_RS12615.
- CTP + H+ + 1,2-dianteisoheptadecanoyl-sn-glycerol 3-phosphate (14-methyl-hexadecanoyl, anteiso-C17) => CDP-1,2-dianteisoheptadecanoylglycerol (14-methyl-hexadecanoyl, anteiso-C17) + Diphosphate in the cytosol. anteisoheptadecanoyl-phosphatidate cytidylyltransferase (EC 2.7.7.41), encoded by DH42_RS10385.
- CDP-1,2-dianteisoheptadecanoylglycerol (14-methyl-hexadecanoyl, anteiso-C17) + Glycerol 3-phosphate => CMP + H+ + Phosphatidylglycerophosphate (14-methyl-hexadecanoyl, anteiso-C17) in the cytosol. anteisoheptadecanoyl-CDPdiacylglycerolsn-glycerol-3-phosphate 3-phosphatidyltransferase (EC 2.7.8.5), encoded by DH42_RS10495.
- H2O + Phosphatidylglycerophosphate (14-methyl-hexadecanoyl, anteiso-C17) => Phosphatidylglycerol (14-methyl-hexadecanoyl, anteiso-C17) + phosphate in the cytosol. anteisoheptadecanoyl-Phosphatidylglycerophosphate phosphohydrolase (EC 3.1.3.27), no gene assigned.
- CDP-1,2-dianteisoheptadecanoylglycerol (14-methyl-hexadecanoyl, anteiso-C17) + L-serine => CMP + H+ + Phosphatidylserine (14-methyl-hexadecanoyl, anteiso-C17) in the cytosol. anteisoheptadecanoyl-CDPdiacylglycerol-serine O-phosphatidyltransferase (EC 2.7.8.8), no gene assigned.
- H+ + Phosphatidylserine (14-methyl-hexadecanoyl, anteiso-C17) => CO2 + Phosphatidylethanolamine (14-methyl-hexadecanoyl, anteiso-C17) in the cytosol. anteisoheptadecanoyl-phosphatidylserine decarboxylase (EC 4.1.1.65), no gene assigned.
- H2O + 1,2-dianteisoheptadecanoyl-sn-glycerol 3-phosphate (14-methyl-hexadecanoyl, anteiso-C17) => 1,2-Dianteisoheptadecanoyl-sn-glycerol + phosphate in the cytosol. anteisoheptadecanoyl-phosphatidic acid phosphatase (EC 3.1.3.4), no gene assigned.
- 1,2-Dianteisoheptadecanoyl-sn-glycerol + UDPglucose <=> H+ + Monoglucosyl-1,2 dianteisoheptadecanoylglycerol + UDP in the cytosol. anteisoheptadecanoyl-UDP-glucosyltransferase (monoglucosyl), encoded by DH42_RS09180.
- Monoglucosyl-1,2 dianteisoheptadecanoylglycerol + UDPglucose <=> Diglucosyl-1,2 dianteisoheptadecanoylglycerol + H+ + UDP in the cytosol. anteisoheptadecanoyl-UDP-glucosyltransferase (diglucosyl), encoded by DH42_RS09180.
- 1,2-Dianteisoheptadecanoyl-sn-glycerol + ATP => ADP + H+ + 1,2-dianteisoheptadecanoyl-sn-glycerol 3-phosphate (14-methyl-hexadecanoyl, anteiso-C17) in the cytosol. anteisoheptadecanoyl-Diacylglycerol kinase (EC 2.7.1.107), encoded by DH42_RS0103365.
- Glycerol 3-phosphate + H+ + fa1coa,Iso-C14:0 CoA Isotetradecanoyl-CoA => 1-isotetradecanoyl-sn-glycerol 3-phosphate (12-methyl-tridecanoyl, iso-C14) + CoA in the cytosol. isotetradecanoyl-glycerol-3-phosphate O-acyltransferase (EC 2.3.1.15), encoded by DH42_RS10220 and DH42_RS10855.
- 1-isotetradecanoyl-sn-glycerol 3-phosphate (12-methyl-tridecanoyl, iso-C14) + fa1coa,Iso-C14:0 CoA Isotetradecanoyl-CoA => CoA + H+ + 1,2-diisotetradecanoyl-sn-glycerol 3-phosphate (12-methyl-tridecanoyl, iso-C14) in the cytosol. isotetradecanoyl-1-acylglycerol-3-phosphate O-acyltransferase (EC 2.3.1.51), encoded by DH42_RS12615.
- CTP + H+ + 1,2-diisotetradecanoyl-sn-glycerol 3-phosphate (12-methyl-tridecanoyl, iso-C14) => CDP-1,2-diisotetradecanoylglycerol (12-methyl-tridecanoyl, iso-C14) + Diphosphate in the cytosol. isotetradecanoyl-phosphatidate cytidylyltransferase (EC 2.7.7.41), encoded by DH42_RS10385.

Subsystem: Glycerophospholipid metabolism